SRR9206104.asm1 (Gibbons-Lab/2021_microbiome_course_data): Transport, Outer Membrane Porin
Organism: an organism or community that the file does not name
86 reactions and 4 genes.
The model file names no subsystems; reactions are grouped by the subsystem or pathway that their identifiers have in BiGG, VMH, KEGG or MetaCyc, so a group may be only a fragment of its pathway.

- 2',3'-Cyclic AMP [extracellular space] ⇌ 2',3'-Cyclic AMP [periplasm]. 23cAMP transport via diffusion (extracellular to periplasm), no gene assigned.
- 2',3'-Cyclic CMP [extracellular space] ⇌ 2',3'-Cyclic CMP [periplasm]. 23cCMP transport via diffusion (extracellular to periplasm), no gene assigned.
- 2',3'-Cyclic GMP [extracellular space] ⇌ 2',3'-Cyclic GMP [periplasm]. 23cGMP transport via diffusion (extracellular to periplasm), no gene assigned.
- 2',3'-Cyclic UMP [extracellular space] ⇌ 2',3'-Cyclic UMP [periplasm]. 23cUMP transport via diffusion (extracellular to periplasm), no gene assigned.
- Adenine [extracellular space] ⇌ Adenine [periplasm]. Adenine transport via diffusion (extracellular to periplasm), no gene assigned.
- 2-Aminoethylphosphonate [extracellular space] ⇌ 2-Aminoethylphosphonate [periplasm]. AEP transport via diffusion extracellular to periplasm, no gene assigned.
- L-Alanine [extracellular space] ⇌ L-Alanine [periplasm]. L-alanine transport via diffusion (extracellular to periplasm), no gene assigned.
- N-Acetyl-D-glucosamine(anhydrous)N-Acetylmuramic acid [extracellular space] ⇌ N-Acetyl-D-glucosamine(anhydrous)N-Acetylmuramic acid [periplasm]. GlcNAc-anhMurNAc transport via diffusion (extracellular to periplasm), no gene assigned.
- L-Arabinose [extracellular space] ⇌ L-Arabinose [periplasm]. L-arabinose transport via diffusion (extracellular to periplasm), no gene assigned.
- L-Arginine [extracellular space] ⇌ L-Arginine [periplasm]. L-arginine transport via diffusion (extracellular to periplasm), no gene assigned.
- L-Asparagine [extracellular space] ⇌ L-Asparagine [periplasm]. L-asparagine transport via diffusion (extracellular to periplasm), no gene assigned.
- Butyrate (n-C4:0) [extracellular space] ⇌ Butyrate (n-C4:0) [periplasm]. Butyrate transport via diffusion (extracellular to periplasm), no gene assigned.
- Cadmium [extracellular space] ⇌ Cadmium [periplasm]. Cadmium (Cd+2) transport via diffusion (extracellular to periplasm), no gene assigned.
- Choline [extracellular space] ⇌ Choline [periplasm]. Choline transport via diffusion (extracellular to periplasm), no gene assigned.
- Cellobiose [extracellular space] ⇌ Cellobiose [periplasm]. Cellobiose transport transport via diffusion extracellular to periplasm, no gene assigned.
- Chloramphenicol [extracellular space] ⇌ Chloramphenicol [periplasm]. Chloramphenicol transport via diffusion (extracellular to periplasm), no gene assigned.
- CO2 [extracellular space] ⇌ CO2 [periplasm]. CO2 transport via diffusion (extracellular to periplasm), spontaneous (no gene).
- L-Carnitine [extracellular space] ⇌ L-Carnitine [periplasm]. L-carnitine transport via diffusion (extracellular to periplasm), no gene assigned.
- DAMP [extracellular space] ⇌ DAMP [periplasm]. DAMP transport via diffusion (extracellular to periplasm), no gene assigned.
- Decanoate (n-C10:0) [extracellular space] ⇌ Decanoate (n-C10:0) [periplasm]. Decanoate transport via diffusion (extracellular to periplasm), no gene assigned.
- DCMP [extracellular space] ⇌ DCMP [periplasm]. DCMP transport via diffusion (extracellular to periplasm), no gene assigned.
- DGMP [extracellular space] ⇌ DGMP [periplasm]. DGMP transport via diffusion (extracellular to periplasm), no gene assigned.
- DIMP C10H12N4O7P [extracellular space] ⇌ DIMP C10H12N4O7P [periplasm]. DIMP transport via diffusion (extracellular to periplasm), no gene assigned.
- Doxorubicin [extracellular space] ⇌ Doxorubicin [periplasm]. Doxorubicin transport via diffusion (extracellular to periplasm), no gene assigned.
- Deoxyribose [extracellular space] ⇌ Deoxyribose [periplasm]. Deoxyribose transport via diffusion extracellular to periplasm, no gene assigned.
- DTMP [extracellular space] ⇌ DTMP [periplasm]. DTMP transport via diffusion (extracellular to periplasm), no gene assigned.
- DUMP [extracellular space] ⇌ DUMP [periplasm]. DUMP transport via diffusion (extracellular to periplasm), no gene assigned.
- D-Lactate [extracellular space] ⇌ D-Lactate [periplasm]. D-lactate transport via diffusion (extracellular to periplasm), no gene assigned.
- Fe2+ [extracellular space] ⇌ Fe2+ [periplasm]. Iron (II) transport via diffusion (extracellular to periplasm), encoded by k141_466_106.
- D-Fructose [extracellular space] ⇌ D-Fructose [periplasm]. D-fructose transport via diffusion (extracellular to periplasm), no gene assigned.
- L-Fucose [extracellular space] ⇌ L-Fucose [periplasm]. L-fucose transport via diffusion (extracellular to periplasm), no gene assigned.
- Fusidic acid [extracellular space] ⇌ Fusidic acid [periplasm]. Fusidic acid transport via diffusion (extracellular to periplasm), no gene assigned.
- Sn-Glycero-3-phosphoethanolamine [extracellular space] ⇌ Sn-Glycero-3-phosphoethanolamine [periplasm]. Glycero-3-phosphoethanolamine transport via diffusion (extracellular to periplasm), no gene assigned.
- Glycerophosphoglycerol [extracellular space] ⇌ Glycerophosphoglycerol [periplasm]. Glycerophoglycerol transport via diffusion (extracellular to periplasm), no gene assigned.
- Sn-Glycero-3-phospho-1-inositol [extracellular space] ⇌ Sn-Glycero-3-phospho-1-inositol [periplasm]. Glycero-3-phospho-1-inositol transport via diffusion (extracellular to periplasm), no gene assigned.
- Beta D-Galactose [extracellular space] ⇌ Beta D-Galactose [periplasm]. Beta D-galactose transport via diffusion (extracellular to periplasm), no gene assigned.
- D-Glucuronate [extracellular space] ⇌ D-Glucuronate [periplasm]. D-glucuronat transport via diffusion (extracellular to periplasm), no gene assigned.
- L-Glutamine [extracellular space] ⇌ L-Glutamine [periplasm]. L-glutamine transport via diffusion (extracellular to periplasm), no gene assigned.
- Glycine betaine [extracellular space] ⇌ Glycine betaine [periplasm]. Glycine betaine transport via diffusion (extracellular to periplasm), no gene assigned.
- Glycolate [extracellular space] ⇌ Glycolate [periplasm]. Glycolate transport via diffusion (extracellular to periplasm), no gene assigned.
- Hydrogen peroxide [extracellular space] ⇌ Hydrogen peroxide [periplasm]. Hydrogen peroxide transport via diffusion (external), spontaneous (no gene).
- H2O [extracellular space] ⇌ H2O [periplasm]. H2O transport via diffusion (extracellular to periplasm), encoded by k141_473_58 (can also be spontaneous).
- Hydrogen sulfide [extracellular space] ⇌ Hydrogen sulfide [periplasm]. H2s transport via diffusion (extracellular to periplasm), no gene assigned.
- L-Histidine [extracellular space] ⇌ L-Histidine [periplasm]. L-histidine transport via diffusion (extracellular to periplasm), no gene assigned.
- Hexanoate (n-C6:0) [extracellular space] ⇌ Hexanoate (n-C6:0) [periplasm]. Hexanoate transport via diffusion (extracellular to periplasm), no gene assigned.
- L-Isoleucine [extracellular space] ⇌ L-Isoleucine [periplasm]. L-isoleucine transport via diffusion (extracellular to periplasm), no gene assigned.
- IMP [extracellular space] ⇌ IMP [periplasm]. IMP transport via diffusion (extracellular to periplasm), no gene assigned.
- Indole [extracellular space] ⇌ Indole [periplasm]. Indole transport via diffusion (extracellular to periplasm), no gene assigned.
- L-alanine-L-glutamate [extracellular space] ⇌ L-alanine-L-glutamate [periplasm]. L-alanyl-L-glutamate transport via diffusion (extracellular to periplasm), no gene assigned.
- Lactose [extracellular space] ⇌ Lactose [periplasm]. Lactose transport via diffusion (extracellular to periplasm), no gene assigned.
- L-Leucine [extracellular space] ⇌ L-Leucine [periplasm]. L-leucine transport via diffusion (extracellular to periplasm), no gene assigned.
- L-Lactate [extracellular space] ⇌ L-Lactate [periplasm]. L-lactate transport via diffusion (extracellular to periplasm), no gene assigned.
- 2(alpha-D-Mannosyl)-D-glycerate [extracellular space] ⇌ 2(alpha-D-Mannosyl)-D-glycerate [periplasm]. 2-O-alpha-mannosyl-D-glycerate transport via diffusion (extracellular to periplasm), no gene assigned.
- D-Mannose [extracellular space] ⇌ D-Mannose [periplasm]. D-mannose transport via diffusion (extracellular to periplasm), no gene assigned.
- Methanol [extracellular space] ⇌ Methanol [periplasm]. Methanol transport via diffusion (extracellular to periplasm), spontaneous (no gene).
- L-Methionine [extracellular space] ⇌ L-Methionine [periplasm]. L-methionine transport via diffusion (extracellular to periplasm), no gene assigned.
- Magnesium [extracellular space] ⇌ Magnesium [periplasm]. Magnesium (Mg+2) transport via diffusion (extracellular to periplasm), encoded by k141_824_74.
- Ammonium [extracellular space] ⇌ Ammonium [periplasm]. Ammonia transport via diffusion (extracellular to periplasm), spontaneous (no gene).
- Nitrite [extracellular space] ⇌ Nitrite [periplasm]. Nitrite transport via diffusion (extracellular to periplasm), no gene assigned.
- Nitrate [extracellular space] ⇌ Nitrate [periplasm]. Nitrate transport via diffusion (extracellular to periplasm), no gene assigned.
- O2 [extracellular space] ⇌ O2 [periplasm]. Oxygen transport via diffusion (extracellular to periplasm), spontaneous (no gene).
- Octanoate (n-C8:0) [extracellular space] ⇌ Octanoate (n-C8:0) [periplasm]. Octanoate transport via diffusion (extracellular to periplasm), no gene assigned.
- Ornithine [extracellular space] ⇌ Ornithine [periplasm]. Ornithine transport via diffusion (extracellular to periplasm), no gene assigned.
- Phenylacetaldehyde [extracellular space] ⇌ Phenylacetaldehyde [periplasm]. Phenethylacetaldehyde transport via diffusion (extracellular to periplasm), no gene assigned.
- Phenethylamine [extracellular space] ⇌ Phenethylamine [periplasm]. Phenethylamine transport via diffusion (extracellular to periplasm), no gene assigned.
- L-Prolinylglycine [extracellular space] ⇌ L-Prolinylglycine [periplasm]. L-Prolinylglycine transport via diffusion (extracellular to periplasm), no gene assigned.
- L-Proline [extracellular space] ⇌ L-Proline [periplasm]. L-proline transport via diffusion (extracellular to periplasm), no gene assigned.
- Raffinose [extracellular space] ⇌ Raffinose [periplasm]. Raffinose transport transport via diffusion extracellular to periplasm, no gene assigned.
- D-Ribose [extracellular space] ⇌ D-Ribose [periplasm]. Ribose transport via diffusion (extracellular to periplasm), no gene assigned.
- Salmochelin-SX [extracellular space] ⇌ Salmochelin-SX [periplasm]. Salmochelin SX via diffusion extracellular to periplasm, no gene assigned.
- Selenate [extracellular space] ⇌ Selenate [periplasm]. Selenate transport via diffusion (extracellular to periplasm), no gene assigned.
- L-Serine [extracellular space] ⇌ L-Serine [periplasm]. L-serine transport via diffusion (extracellular to periplasm), no gene assigned.
- Selenite [extracellular space] ⇌ Selenite [periplasm]. Selenite transport via diffusion (extracellular to periplasm), no gene assigned.
- Sulfite [extracellular space] ⇌ Sulfite [periplasm]. Sulfite transport via diffusion (extracellular to periplasm), no gene assigned.
- Sulfate [extracellular space] ⇌ Sulfate [periplasm]. Sulfate transport via diffusion (extracellular to periplasm), encoded by k141_325_76.
- Sucrose [extracellular space] ⇌ Sucrose [periplasm]. Sucrose transport transport via diffusion (extracellular to periplasm), no gene assigned.
- L-Threonine [extracellular space] ⇌ L-Threonine [periplasm]. L-threonine transport via diffusion (extracellular to periplasm), no gene assigned.
- Trehalose [extracellular space] ⇌ Trehalose [periplasm]. Trehalose transport via diffusion (extracellular to periplasm), no gene assigned.
- Thiosulfate [extracellular space] ⇌ Thiosulfate [periplasm]. Thiosulfate transport via diffusion (extracellular to periplasm), no gene assigned.
- Tetracycline [extracellular space] ⇌ Tetracycline [periplasm]. Tetracycline transport via diffusion (extracellular to periplasm), no gene assigned.
- UDP-N-acetyl-D-glucosamine [extracellular space] ⇌ UDP-N-acetyl-D-glucosamine [periplasm]. UDP-N-acetyl-D-glucosamine transport via diffusion (extracellular to periplasm), no gene assigned.
- Urate [extracellular space] ⇌ Urate [periplasm]. Uric acid transport, no gene assigned.
- Uracil [extracellular space] ⇌ Uracil [periplasm]. Uracil transport via diffusion (extracellular to periplasm), no gene assigned.
- L-Valine [extracellular space] ⇌ L-Valine [periplasm]. L-valine transport via diffusion (extracellular to periplasm), no gene assigned.
- Xanthosine 5'-phosphate [extracellular space] ⇌ Xanthosine 5'-phosphate [periplasm]. XMP transport via diffusion (extracellular to periplasm), no gene assigned.
- D-Xylose [extracellular space] ⇌ D-Xylose [periplasm]. D-xylose transport via diffusion (extracellular to periplasm), no gene assigned.

Genes: k141_466_106, k141_473_58, k141_824_74, k141_325_76